Pathway: RNA polymerase - Staphylococcus lugdunensis N920143
KEGG pathway sln03020
Organism: Staphylococcus lugdunensis N920143 (Prokaryotes > Bacteria > Bacilli > Staphylococcus)
Derived from the reference map by orthology, which does not show that the pathway is active here.
Class: Genetic Information Processing > Transcription

Genes
- rpoB (SLUG_22650): DNA-directed RNA polymerase beta chain protein [K03043; EC 2.7.7.6]
- rpoC (SLUG_22640): DNA-directed RNA polymerase beta' chain protein [K03046; EC 2.7.7.6]
- rpoA (SLUG_07950): DNA-directed RNA polymerase alpha chain [K03040; EC 2.7.7.6]
- SLUG_16910: conserved hypothetical protein [K03060; EC 2.7.7.6]
- rpoE (SLUG_09390): DNA-directed RNA polymerase delta subunit [K03048]
